Chlorocyclohexane and chlorobenzene degradation - Pseudoalteromonas sp. PS1M3
KEGG pathway psps00361
Organism: Pseudoalteromonas sp. PS1M3 (Prokaryotes > Bacteria > other Gammaproteobacteria > Pseudoalteromonas)
Genes are placed on KEGG's reference pathway by orthology. The organism may not use every step.
Only part of this genome's gene assignments is listed here.
Class: Metabolism > Xenobiotics biodegradation and metabolism

Reactions:
2,5-Dichloro-carboxymethylenebut-2-en-4-olide => 2,5-Dichloro-4-oxohex-2-enedioate. 2,5-Dichloro-carboxymethylenebut-2-en-4-olide + H2O <=> 2,5-Dichloro-4-oxohex-2-enedioate (R06835, EC 3.1.1.45). Catalysed by carboxymethylenebutenolidase: PS1M3_18390.
Chloroacetic acid => Glycolate. Chloroacetic acid + H2O <=> Glycolate + Hydrochloric acid (R05287, EC 3.8.1.2). Catalysed by 2-haloacid dehalogenase: PS1M3_33090.
cis-2-Chloro-4-carboxymethylenebut-2-en-1,4-olide => 2-Chloromaleylacetate. cis-2-Chloro-4-carboxymethylenebut-2-en-1,4-olide + H2O <=> 2-Chloromaleylacetate (R05511, EC 3.1.1.45). Catalysed by carboxymethylenebutenolidase: PS1M3_18390.
trans-4-Carboxymethylenebut-2-en-4-olide => 2-Maleylacetate. trans-4-Carboxymethylenebut-2-en-4-olide + H2O <=> 2-Maleylacetate (R06838, EC 3.1.1.45). Catalysed by carboxymethylenebutenolidase: PS1M3_18390.
cis-4-Carboxymethylenebut-2-en-4-olide => 2-Maleylacetate. cis-4-Carboxymethylenebut-2-en-4-olide + H2O <=> 2-Maleylacetate (R03893, EC 3.1.1.45). Catalysed by carboxymethylenebutenolidase: PS1M3_18390.
Protoanemonin => cis-Acetylacrylate. Protoanemonin + H2O <=> cis-Acetylacrylate (R05510, EC 3.1.1.45). Catalysed by carboxymethylenebutenolidase: PS1M3_18390.
2,3,5-Trichlorodienelactone => 2,3,5-Trichloromaleylacetate. 2,3,5-Trichlorodienelactone + H2O <=> 2,3,5-Trichloromaleylacetate (R09136, EC 3.1.1.45). Catalysed by carboxymethylenebutenolidase: PS1M3_18390.
